biotin biosynthesis I in an organism or community that the file does not name
Subsystem of bin2.fa_assembly.RAST.mdl (vicru93/Community-scale-metabolic-modelling-in-AD), a genome-scale metabolic model of an organism or community that the file does not name. It holds 4 reactions and 10 genes.
The model file names no subsystems; reactions are grouped by the subsystem or pathway that their identifiers have in BiGG, VMH, KEGG or MetaCyc, so a group may be only a fragment of its pathway.

1. 3-oxo-glutaryl-[acp] methyl ester synthase
   Malonyl-acyl-carrierprotein- + Malonyl-acp-methyl-ester <-> CO2 + ACP + 3-Ketoglutaryl-ACP-methyl-ester  (cytosol)
   Genes: bin2.fa_assembly.RAST.CDS.892_mRNA and bin2.fa_assembly.RAST.CDS.1453_mRNA and bin2.fa_assembly.RAST.CDS.1453 and bin2.fa_assembly.RAST.CDS.892

2. 3-oxo-pimeloyl-[acp] methyl ester reductase, EC 1.1.1.100
   NADPH + H+ + 3-Ketopimeloyl-ACP-methyl-esters <-> NADP + 3-hydroxypimeloyl-ACP-methyl-esters  (cytosol)
   Genes: bin2.fa_assembly.RAST.CDS.510_mRNA and bin2.fa_assembly.RAST.CDS.510

3. RXN-11481, EC 4.2.1.59
   3-hydroxypimeloyl-ACP-methyl-esters -> H2O + Enoylpimeloyl-ACP-methyl-esters  (cytosol)
   Genes: bin2.fa_assembly.RAST.CDS.1906 and bin2.fa_assembly.RAST.CDS.1087 and bin2.fa_assembly.RAST.CDS.1906_mRNA and bin2.fa_assembly.RAST.CDS.1087_mRNA

4. RXN-11477, EC 4.2.1.59
   3-Hydroxyglutaryl-ACP-methyl-ester -> H2O + Enoylglutaryl-ACP-methyl-esters  (cytosol)
   Genes: bin2.fa_assembly.RAST.CDS.1906 and bin2.fa_assembly.RAST.CDS.1087 and bin2.fa_assembly.RAST.CDS.1906_mRNA and bin2.fa_assembly.RAST.CDS.1087_mRNA